Histidine metabolism in Lacticaseibacillus casei UW4
Subsystem of Lactobacillus casei UW4 (Tjmoutinho/Lactobacillus), a genome-scale metabolic model of Lacticaseibacillus casei UW4. It holds 15 reactions and 17 genes.
The model file names no subsystems; reactions are grouped by the subsystem or pathway that their identifiers have in BiGG, VMH, KEGG or MetaCyc, so a group may be only a fragment of its pathway.

1. 5-Amino-2-oxopentanoate:2-oxoglutarate aminotransferase (rxn02320_c), EC 2.6.1.9
   2-Oxoglutarate + L-histidinol-phosphate ⇌ L-Glutamate + imidazole acetol-phosphate  (cytosol)
   Genes: 1051661_._4_._peg_._120 or 1051661_._4_._peg_._130

2. N-Formyl-L-glutamate amidohydrolase (rxn00375_c), EC 3.5.1.68
   H2O + N-Formyl-L-glutamate ⇌ L-Glutamate + Formate  (cytosol)
   Genes: 1051661_._4_._peg_._1650 or 1051661_._4_._peg_._166

3. N-Formimino-L-glutamate formiminohydrolase (rxn01639_c), EC 3.5.3.8
   L-Glutamate + Formamide → H2O + N-Formimino-L-glutamate  (cytosol)
   Genes: 1051661_._4_._peg_._495

4. 5-Formiminotetrahydrofolate:L-glutamate N-formiminotransferase (rxn01641_c), EC 2.1.2.5
   L-Glutamate + 5-Formiminotetrahydrofolate ⇌ Tetrahydrofolate + N-Formimino-L-glutamate  (cytosol)
   Genes: 1051661_._4_._peg_._244

5. N-Formyl-L-aspartate amidohydrolase (rxn00376_c), EC 3.5.1.15, 3.5.1.8
   H2O + N-Formyl-L-aspartate ⇌ L-Aspartate + Formate  (cytosol)
   Genes: 1051661_._4_._peg_._2698

6. 1-(5-phospho-D-ribosyl)-ATP:diphosphate phospho-alpha-D-ribosyl-transferase (rxn00789_c), EC 2.4.2.17
   ATP + PRPP → PPi + H+ + Phosphoribosyl-ATP  (cytosol)
   Genes: 1051661_._4_._peg_._129

7. Phosphoribosyl-ATP pyrophosphohydrolase (rxn02834_c), EC 3.6.1.31
   H2O + Phosphoribosyl-ATP → PPi + 2 H+ + Phosphoribosyl-AMP  (cytosol)
   Genes: 1051661_._4_._peg_._121 and 1051661_._4_._peg_._122

8. 1-(5-phospho-D-ribosyl)-AMP 1,6-hydrolase (rxn02835_c), EC 3.5.4.19
   H2O + Phosphoribosyl-AMP ⇌ phosphoribosylformiminoaicar-phosphate  (cytosol)
   Genes: 1051661_._4_._peg_._121 and 1051661_._4_._peg_._122

9. N-(5'-Phospho-D-ribosylformimino)-5-amino-1- (5''-phospho-D-ribosyl)-4-imidazolecarboxamide ketol-isomerase (rxn03175_c), EC 5.3.1.16
   H+ + phosphoribosylformiminoaicar-phosphate ⇌ phosphoribulosylformimino-AICAR-phosphate  (cytosol)
   Genes: 1051661_._4_._peg_._124

10. Imidazole-glycerol-3-phosphate synthase (rxn03135_c), EC 2.4.2.-, 4.1.3.-, 4.3.2.10
   L-Glutamine + phosphoribulosylformimino-AICAR-phosphate → L-Glutamate + 2 H+ + D-erythro-imidazol-glycerol-phosphate + AICAR  (cytosol)
   Genes: 1051661_._4_._peg_._123

11. D-erythro-1-(Imidazol-4-yl)glycerol 3-phosphate hydro-lyase (rxn02473_c), EC 4.2.1.19
   D-erythro-imidazol-glycerol-phosphate → H2O + imidazole acetol-phosphate  (cytosol)
   Genes: 1051661_._4_._peg_._126 or 1051661_._4_._peg_._2703

12. L-Histidinol-phosphate phosphohydrolase (rxn02160_c), EC 3.1.3.15
   H2O + L-histidinol-phosphate → Phosphate + L-Histidinol  (cytosol)
   Genes: 1051661_._4_._peg_._2201

13. L-Histidinol:NAD+ oxidoreductase (rxn02159_c), EC 1.1.1.23
   NAD + L-Histidinol ⇌ NADH + H+ + L-Histidinal  (cytosol)
   Genes: 1051661_._4_._peg_._127 or 1051661_._4_._peg_._127

14. L-Histidinal:NAD+ oxidoreductase (rxn00863_c), EC 1.1.1.23
   H2O + NAD + L-Histidinal → NADH + 2 H+ + L-Histidine  (cytosol)
   Genes: 1051661_._4_._peg_._127 or 1051661_._4_._peg_._127

15. beta-Alanyl-N(pai)-methyl-L-histidine hydrolase (rxn02353_c), EC 3.4.13.20, 3.4.13.5
   H2O + Anserine ⇌ beta-Alanine + 1-Methylhistidine  (cytosol)
   Genes: 1051661_._4_._peg_._854